De Novo Triacylglycerol Biosynthesis TG(16:0/22:1(13Z)/20:4(5Z,8Z,11Z,14Z)) (SMP0151960)

Organism: Bos taurus
Category: Metabolite Pathway / Metabolic
Propagated by homology from SMP0017915

Description
A triglyceride (TG, triacylglycerol, TAG, or triacylglyceride) is an ester derived from glycerol and three fatty acids. Triglycerides are the main constituents of body fat in humans and other animals, as well as vegetable fat. They are also present in the blood to enable the bidirectional transference of adipose fat and blood glucose from the liver, and are a major component of human skin oils. (Wikipedia) De novo biosynthesis of triglycerides is also known as the phosphatidic acid pathway, and it is mainly associated with the liver and adipose tissue. All membrane-localized enzymes are coloured dark green in the image. First, dihydroxyacetone phosphate (or glycerone phosphate) from glycolysis is used by the cytosolic enzyme glycerol-3-phosphate dehydrogenase [NAD(+)] to synthesize sn-glycerol 3-phosphate. Second, the mitochondrial outer membrane enzyme glycerol-3-phosphate acyltransferase esterifies an acyl-group to the sn-1 position of sn-glycerol 3-phosphate to form 1-acyl-sn-glycerol 3-phosphate (lysophosphatidic acid or LPA). The next three steps are localized to the endoplasmic reticulum membrane. The enzyme 1-acyl-sn-glycerol-3-phosphate acyltransferase converts LPA into phosphatidic acid (1,2-diacyl-sn-glycerol 3-phosphate) by esterifying an acyl-group to the sn-2 position of the glycerol backbone. Next, magnesium-dependent phosphatidate phosphatase catalyzes the conversion of phosphatidic acid into diacylglycerol. Last, the enzyme diacylglycerol O-acyltransferase synthesizes triacylglycerol from diacylglycerol and a fatty acyl-CoA.

Proteins
Glycerol-3-phosphate dehydrogenase [NAD(+)], cytoplasmic (GPD1, Q5EA88)

Metabolites
Arachidonyl-CoA; Coenzyme A; DG(16:0/22:1(13Z)/0:0); Dihydroxyacetone phosphate; Erucoyl-CoA; Glycerol 3-phosphate; Hydrogen Ion; LysoPA(16:0/0:0); NAD; NADH; PA(16:0/22:1(13Z)); Phosphate; TG(16:0/22:1(13Z)/20:4(5Z,8Z,11Z,14Z)); Water

Reactions among these elements
1. Dihydroxyacetone phosphate + NADH => Glycerol 3-phosphate + NAD; enzyme: Glycerol-3-phosphate dehydrogenase [NAD(+)], cytoplasmic (GPD1)
2. LysoPA(16:0/0:0) + Erucoyl-CoA => Coenzyme A + PA(16:0/22:1(13Z)); enzyme: 1-Acyl-sn-glycerol-3-phosphate acyltransferase (AGPAT1)
3. PA(16:0/22:1(13Z)) + Water => DG(16:0/22:1(13Z)/0:0) + Phosphate; enzyme: Phosphatidate phosphatase
4. DG(16:0/22:1(13Z)/0:0) + Arachidonyl-CoA => TG(16:0/22:1(13Z)/20:4(5Z,8Z,11Z,14Z)) + Coenzyme A; enzyme: Diacylglycerol O-acyltransferase

References
PMID 16305752, PMID 16276094, PMID 11860120, PMID 19393038, PMID 11827942, PMID 12077321